Pathway: Biosynthesis of amino acids - Capilliphycus salinus
KEGG pathway csau01230
Organism: Capilliphycus salinus (Prokaryotes > Bacteria > Cyanobacteriota > Capilliphycus)
The steps and any description are KEGG's general ones. This genome's genes are matched to them by orthology.
Only part of this genome's gene assignments is listed here.
Class: Pathway map

This map presents a modular architecture of the biosynthesis pathways of twenty amino acids, which may be viewed as consisting of the core part and its extensions. The core part is the KEGG module for conversion of three-carbon compounds from glyceraldehyde-3P to pyruvate, together with the pathways around serine and glycine. This KEGG module is the most conserved one in the KEGG MODULE database and is found in almost all the completely sequenced genomes. The extensions are the pathways containing the reaction modules RM001, RM033, RM032, and RM002 for biosynthesis of branched-chain amino acids (left) and basic amino acids (bottom), and the pathways for biosynthesis of histidine and aromatic amino acids (top right). It is interesting to note that the so-called essential amino acids that cannot be synthesized in human and other organisms generally appear in these extensions. Furthermore, the bottom extension of basic amino acids appears to be most divergent containing multiple pathways for lysine biosynthesis and multiple gene sets for arginine biosynthesis.

Lysine biosynthesis, DAP aminotransferase pathway, aspartate => lysine (module M00527, complete in this genome):
1) L-Aspartate => 4-Phospho-L-aspartate. Reaction R00480.
2) 4-Phospho-L-aspartate => L-Aspartate 4-semialdehyde. Reaction R02291.
3) L-Aspartate 4-semialdehyde => (2S,4S)-4-Hydroxy-2,3,4,5-tetrahydrodipicolinate. L-Aspartate 4-semialdehyde + Pyruvate <=> (2S,4S)-4-Hydroxy-2,3,4,5-tetrahydrodipicolinate + H2O (R10147, EC 4.3.3.7). Catalysed by 4-hydroxy-tetrahydrodipicolinate synthase: dapA (ACL6C3_03520).
4) (2S,4S)-4-Hydroxy-2,3,4,5-tetrahydrodipicolinate => 2,3,4,5-Tetrahydrodipicolinate. 2,3,4,5-Tetrahydrodipicolinate + NAD+ + H2O <=> (2S,4S)-4-Hydroxy-2,3,4,5-tetrahydrodipicolinate + NADH + H+ (R04198, EC 1.17.1.8). Catalysed by 4-hydroxy-tetrahydrodipicolinate reductase: dapB (ACL6C3_28190). Alternatively: 2,3,4,5-Tetrahydrodipicolinate + NADP+ + H2O <=> (2S,4S)-4-Hydroxy-2,3,4,5-tetrahydrodipicolinate + NADPH + H+ (R04199, EC 1.17.1.8). Catalysed by 4-hydroxy-tetrahydrodipicolinate reductase: dapB.
5) 2,3,4,5-Tetrahydrodipicolinate => LL-2,6-Diaminoheptanedioate. LL-2,6-Diaminoheptanedioate + 2-Oxoglutarate <=> 2,3,4,5-Tetrahydrodipicolinate + L-Glutamate + H2O (R07613, EC 2.6.1.83). Catalysed by LL-diaminopimelate aminotransferase: ACL6C3_10880, ACL6C3_21145.
6) LL-2,6-Diaminoheptanedioate <=> meso-2,6-Diaminoheptanedioate (R02735, EC 5.1.1.7). Catalysed by diaminopimelate epimerase: dapF (ACL6C3_03430).
7) meso-2,6-Diaminoheptanedioate => L-Lysine. Reaction R00451.

Pentose phosphate pathway, non-oxidative phase, fructose-6P => ribose-5P (module M00007, complete in this genome):
1) D-Fructose 6-phosphate + D-Glyceraldehyde 3-phosphate <=> D-Erythrose 4-phosphate + D-Xylulose 5-phosphate (R01067, EC 2.2.1.1). Catalysed by transketolase: tkt (ACL6C3_03950).
2) D-Erythrose 4-phosphate + D-Fructose 6-phosphate <=> Sedoheptulose 7-phosphate + D-Glyceraldehyde 3-phosphate. Sedoheptulose 7-phosphate + D-Glyceraldehyde 3-phosphate <=> D-Erythrose 4-phosphate + D-Fructose 6-phosphate (R08575, EC 2.2.1.2). Catalysed by transaldolase: ACL6C3_03365, tal (ACL6C3_17450), ACL6C3_20915.
3) Sedoheptulose 7-phosphate + D-Glyceraldehyde 3-phosphate <=> D-Ribose 5-phosphate + D-Xylulose 5-phosphate (R01641, EC 2.2.1.1). Catalysed by transketolase: tkt.
4) D-Xylulose 5-phosphate <=> D-Ribulose 5-phosphate. D-Ribulose 5-phosphate <=> D-Xylulose 5-phosphate (R01529, EC 5.1.3.1). Catalysed by ribulose-phosphate 3-epimerase: rpe (ACL6C3_20510).
5) D-Ribulose 5-phosphate <=> D-Ribose 5-phosphate. D-Ribose 5-phosphate <=> D-Ribulose 5-phosphate (R01056, EC 5.3.1.6). Catalysed by ribose 5-phosphate isomerase A: rpiA (ACL6C3_17635).

Tryptophan biosynthesis, chorismate => tryptophan (module M00023, complete in this genome):
1) Chorismate => Anthranilate. Chorismate + Ammonia <=> Anthranilate + Pyruvate + H2O (R00985, EC 4.1.3.27). Catalysed by anthranilate synthase component I: trpE (ACL6C3_11635); anthranilate synthase component II: ACL6C3_10955. Alternatively: Chorismate + L-Glutamine <=> Anthranilate + Pyruvate + L-Glutamate (R00986, EC 4.1.3.27). Catalysed by anthranilate synthase component I: trpE; anthranilate synthase component II: ACL6C3_10955.
2) Anthranilate => N-(5-Phospho-D-ribosyl)anthranilate. Reaction R01073.
3) N-(5-Phospho-D-ribosyl)anthranilate => 1-(2-Carboxyphenylamino)-1-deoxy-D-ribulose 5-phosphate. Reaction R03509.
4) 1-(2-Carboxyphenylamino)-1-deoxy-D-ribulose 5-phosphate => Indoleglycerol phosphate. 1-(2-Carboxyphenylamino)-1-deoxy-D-ribulose 5-phosphate <=> Indoleglycerol phosphate + CO2 + H2O (R03508, EC 4.1.1.48). Catalysed by indole-3-glycerol phosphate synthase: trpC (ACL6C3_10585), trpC (ACL6C3_20700).
5) Indoleglycerol phosphate => L-Tryptophan. L-Serine + Indoleglycerol phosphate <=> L-Tryptophan + D-Glyceraldehyde 3-phosphate + H2O (R02722, EC 4.2.1.20). Catalysed by tryptophan synthase alpha chain: trpA (ACL6C3_18500), trpA (ACL6C3_20695).

Glycolysis, core module involving three-carbon compounds (module M00002, complete in this genome):
1) Glycerone phosphate <=> D-Glyceraldehyde 3-phosphate. D-Glyceraldehyde 3-phosphate <=> Glycerone phosphate (R01015, EC 5.3.1.1). Catalysed by triosephosphate isomerase (TIM): tpiA (ACL6C3_21735).
2) D-Glyceraldehyde 3-phosphate <=> 3-Phospho-D-glyceroyl phosphate. D-Glyceraldehyde 3-phosphate + Orthophosphate + NAD+ <=> 3-Phospho-D-glyceroyl phosphate + NADH + H+ (R01061, EC 1.2.1.12). Catalysed by glyceraldehyde 3-phosphate dehydrogenase (phosphorylating): gap (ACL6C3_03310), gap (ACL6C3_17420).
3) 3-Phospho-D-glyceroyl phosphate <=> 3-Phospho-D-glycerate. Reaction R01512.
4) 3-Phospho-D-glycerate <=> 2-Phospho-D-glycerate. 2-Phospho-D-glycerate <=> 3-Phospho-D-glycerate (R01518, EC 5.4.2.11, 5.4.2.12). Catalysed by 2,3-bisphosphoglycerate-dependent phosphoglycerate mutase: ACL6C3_11490; 2,3-bisphosphoglycerate-independent phosphoglycerate mutase: gpmI (ACL6C3_25905).
5) 2-Phospho-D-glycerate <=> Phosphoenolpyruvate. 2-Phospho-D-glycerate <=> Phosphoenolpyruvate + H2O (R00658, EC 4.2.1.11). Catalysed by enolase 1/2/3: eno (ACL6C3_03355).
6) Phosphoenolpyruvate => Pyruvate. Reaction R00200.

Cysteine biosynthesis, serine => cysteine (module M00021, complete in this genome):
1) L-Serine => O-Acetyl-L-serine. L-Serine + Acetyl-CoA <=> O-Acetyl-L-serine + CoA (R00586, EC 2.3.1.30). Catalysed by serine O-acetyltransferase: ACL6C3_11345.
2) O-Acetyl-L-serine + Hydrogen sulfide => L-Cysteine. O-Acetyl-L-serine + Hydrogen sulfide <=> L-Cysteine + Acetate (R00897, EC 2.5.1.47). Catalysed by cysteine synthase: cysK (ACL6C3_25365).

Citrate cycle, first carbon oxidation, oxaloacetate => 2-oxoglutarate (module M00010, complete in this genome):
1) Oxaloacetate + Acetyl-CoA => Citrate. Citrate + CoA <=> Acetyl-CoA + H2O + Oxaloacetate (R00351, EC 2.3.3.5). Catalysed by 2-methylcitrate synthase: ACL6C3_30240.
2) Citrate => Isocitrate. Citrate <=> cis-Aconitate + H2O (R01325, EC 4.2.1.3). Catalysed by aconitate hydratase 2 / 2-methylisocitrate dehydratase: acnB (ACL6C3_00200). Then: Isocitrate <=> cis-Aconitate + H2O (R01900, EC 4.2.1.3). Catalysed by aconitate hydratase 2 / 2-methylisocitrate dehydratase: acnB. Alternatively: Citrate <=> Isocitrate (R01324, EC 4.2.1.3). Catalysed by aconitate hydratase 2 / 2-methylisocitrate dehydratase: acnB.
3) Isocitrate => 2-Oxoglutarate. Reaction R01899 then R00268 or R00267 or R00709.

Proline biosynthesis, glutamate => proline (module M00015, complete in this genome):
1) L-Glutamate => L-Glutamyl 5-phosphate. ATP + L-Glutamate <=> ADP + L-Glutamyl 5-phosphate (R00239, EC 2.7.2.11). Catalysed by glutamate 5-kinase: proB (ACL6C3_09135).
2) L-Glutamyl 5-phosphate => L-Glutamate 5-semialdehyde. Reaction R03313.
3) L-Glutamate 5-semialdehyde => (S)-1-Pyrroline-5-carboxylate. L-Glutamate 5-semialdehyde <=> (S)-1-Pyrroline-5-carboxylate + H2O (R03314). Non-enzymatic.
4) (S)-1-Pyrroline-5-carboxylate => L-Proline. L-Proline + NADP+ <=> (S)-1-Pyrroline-5-carboxylate + NADPH + H+ (R01251, EC 1.5.1.2). Catalysed by pyrroline-5-carboxylate reductase: proC (ACL6C3_11780).

Histidine biosynthesis, PRPP => histidine (module M00026, partly present):
1) 5-Phospho-alpha-D-ribose 1-diphosphate => 1-(5-Phospho-D-ribosyl)-ATP. 1-(5-Phospho-D-ribosyl)-ATP + Diphosphate <=> ATP + 5-Phospho-alpha-D-ribose 1-diphosphate (R01071, EC 2.4.2.17). Catalysed by ATP phosphoribosyltransferase: hisG (ACL6C3_28905); ATP phosphoribosyltransferase regulatory subunit: ACL6C3_30695.
2) 1-(5-Phospho-D-ribosyl)-ATP => Phosphoribosyl-AMP. 1-(5-Phospho-D-ribosyl)-ATP + H2O <=> Phosphoribosyl-AMP + Diphosphate (R04035, EC 3.6.1.31). Catalysed by phosphoribosyl-AMP cyclohydrolase / phosphoribosyl-ATP pyrophosphohydrolase: hisI (ACL6C3_05010), hisE (ACL6C3_12700).
3) Phosphoribosyl-AMP => 5-(5-Phospho-D-ribosylaminoformimino)-1-(5-phosphoribosyl)-imidazole-4-carboxamide. Phosphoribosyl-AMP + H2O <=> 5-(5-Phospho-D-ribosylaminoformimino)-1-(5-phosphoribosyl)-imidazole-4-carboxamide (R04037, EC 3.5.4.19). Catalysed by phosphoribosyl-AMP cyclohydrolase / phosphoribosyl-ATP pyrophosphohydrolase: hisI, hisE.
4) 5-(5-Phospho-D-ribosylaminoformimino)-1-(5-phosphoribosyl)-imidazole-4-carboxamide <=> N-(5'-Phospho-D-1'-ribulosylformimino)-5-amino-1-(5''-phospho-D-ribosyl)-4-imidazolecarboxamide (R04640, EC 5.3.1.16). Catalysed by phosphoribosylformimino-5-aminoimidazole carboxamide ribotide isomerase: hisA (ACL6C3_18645).
5) N-(5'-Phospho-D-1'-ribulosylformimino)-5-amino-1-(5''-phospho-D-ribosyl)-4-imidazolecarboxamide => D-erythro-1-(Imidazol-4-yl)glycerol 3-phosphate. N-(5'-Phospho-D-1'-ribulosylformimino)-5-amino-1-(5''-phospho-D-ribosyl)-4-imidazolecarboxamide + L-Glutamine <=> D-erythro-1-(Imidazol-4-yl)glycerol 3-phosphate + 1-(5'-Phosphoribosyl)-5-amino-4-imidazolecarboxamide + L-Glutamate (R04558, EC 4.3.2.10). Catalysed by imidazole glycerol-phosphate synthase subunit HisF: hisF (ACL6C3_05575); imidazole glycerol-phosphate synthase subunit HisH: hisH (ACL6C3_17090).
6) D-erythro-1-(Imidazol-4-yl)glycerol 3-phosphate => 3-(Imidazol-4-yl)-2-oxopropyl phosphate. Reaction R03457.
7) 3-(Imidazol-4-yl)-2-oxopropyl phosphate => L-Histidinol phosphate. Reaction R03243.
8) L-Histidinol phosphate => L-Histidinol. Reaction R03013.
9) L-Histidinol => L-Histidinal. L-Histidinol + NAD+ <=> L-Histidinal + NADH + H+ (R03012, EC 1.1.1.23). Catalysed by histidinol dehydrogenase: hisD (ACL6C3_28475).
10) L-Histidinal => L-Histidine. L-Histidinal + H2O + NAD+ <=> L-Histidine + NADH + H+ (R01163, EC 1.1.1.23). Catalysed by histidinol dehydrogenase: hisD.

Phenylalanine biosynthesis, chorismate => phenylpyruvate => phenylalanine (module M00024, partly present):
1) Chorismate <=> Prephenate (R01715, EC 5.4.99.5). Catalysed by chorismate mutase: aroH (ACL6C3_01880).
2) Prephenate => Phenylpyruvate. Prephenate <=> Phenylpyruvate + H2O + CO2 (R01373, EC 4.2.1.51). Catalysed by prephenate dehydratase: pheA (ACL6C3_30065).
3) Phenylpyruvate => L-Phenylalanine. L-Phenylalanine + 2-Oxoglutarate <=> Phenylpyruvate + L-Glutamate (R00694, EC 2.6.1.1). Catalysed by aspartate aminotransferase: ACL6C3_26645.

Isoleucine biosynthesis, pyruvate => 2-oxobutanoate (module M00535, partly present):
1) Pyruvate => (R)-2-Methylmalate. Reaction R07399.
2) (R)-2-Methylmalate => 2-Methylmaleate. (R)-2-Methylmalate <=> 2-Methylmaleate + H2O (R03896, EC 4.2.1.35). Catalysed by 3-isopropylmalate/(R)-2-methylmalate dehydratase large subunit: leuC (ACL6C3_21890); 3-isopropylmalate/(R)-2-methylmalate dehydratase small subunit: leuD (ACL6C3_21900).
3) 2-Methylmaleate => D-erythro-3-Methylmalate. 2-Methylmaleate + H2O <=> D-erythro-3-Methylmalate (R03898, EC 4.2.1.35). Catalysed by 3-isopropylmalate/(R)-2-methylmalate dehydratase large subunit: leuC; 3-isopropylmalate/(R)-2-methylmalate dehydratase small subunit: leuD.
4) D-erythro-3-Methylmalate => 2-Oxobutanoate. 2-Oxobutanoate + CO2 + NADH + H+ <=> D-erythro-3-Methylmalate + NAD+ (R00994, EC 1.1.1.85). Catalysed by 3-isopropylmalate dehydrogenase: leuB (ACL6C3_10100).

Formaldehyde assimilation, ribulose monophosphate pathway (module M00345, partly present):
1) D-Ribulose 5-phosphate + Formaldehyde <=> D-arabino-Hex-3-ulose 6-phosphate. Reaction R05338.
2) D-arabino-Hex-3-ulose 6-phosphate <=> D-Fructose 6-phosphate. Reaction R05339.
3) D-Fructose 6-phosphate <=> D-Fructose 1,6-bisphosphate. ATP + D-Fructose 6-phosphate <=> ADP + D-Fructose 1,6-bisphosphate (R00756, EC 2.7.1.11). Catalysed by ATP-dependent phosphofructokinase / diphosphate-dependent phosphofructokinase: ACL6C3_03315, ACL6C3_17835.
4) D-Fructose 1,6-bisphosphate <=> D-Glyceraldehyde 3-phosphate. D-Fructose 1,6-bisphosphate <=> Glycerone phosphate + D-Glyceraldehyde 3-phosphate (R01068, EC 4.1.2.13). Catalysed by fructose-bisphosphate aldolase, class II: fba (ACL6C3_16070).

Arginine biosynthesis, ornithine => arginine (module M00844, partly present):
1) Carbamoyl phosphate + L-Ornithine => L-Citrulline. Carbamoyl phosphate + L-Ornithine <=> Orthophosphate + L-Citrulline (R01398, EC 2.1.3.3). Catalysed by ornithine carbamoyltransferase: argF (ACL6C3_29430).
2) L-Citrulline + L-Aspartate => N-(L-Arginino)succinate. Reaction R01954.
3) N-(L-Arginino)succinate => L-Arginine + Fumarate. N-(L-Arginino)succinate <=> Fumarate + L-Arginine (R01086, EC 4.3.2.1). Catalysed by argininosuccinate lyase: argH (ACL6C3_11400).

Further reactions:
- Pyruvate => (S)-2-Acetolactate. (S)-2-Acetolactate + CO2 <=> 2 Pyruvate (R00226, EC 2.2.1.6). Catalysed by acetolactate synthase I/III small subunit: ilvN (ACL6C3_07535).
- (R)-2,3-Dihydroxy-3-methylbutanoate => 3-Methyl-2-oxobutanoic acid. (R)-2,3-Dihydroxy-3-methylbutanoate <=> 3-Methyl-2-oxobutanoic acid + H2O (R04441, EC 4.2.1.9). Catalysed by dihydroxy-acid dehydratase: ilvD (ACL6C3_02775).
- 2-Oxobutanoate => (S)-2-Aceto-2-hydroxybutanoate. Pyruvate + 2-Oxobutanoate <=> (S)-2-Aceto-2-hydroxybutanoate + CO2 (R08648, EC 2.2.1.6). Catalysed by acetolactate synthase I/III small subunit: ilvN.
- (R)-2,3-Dihydroxy-3-methylpentanoate => (S)-3-Methyl-2-oxopentanoic acid. (R)-2,3-Dihydroxy-3-methylpentanoate <=> (S)-3-Methyl-2-oxopentanoic acid + H2O (R05070, EC 4.2.1.9). Catalysed by dihydroxy-acid dehydratase: ilvD.
- L-Homoserine => O-Phospho-L-homoserine. ATP + L-Homoserine <=> ADP + O-Phospho-L-homoserine (R01771, EC 2.7.1.39). Catalysed by homoserine kinase: thrB (ACL6C3_07495).
- L-Homocysteine => L-Methionine. 5-Methyltetrahydrofolate + L-Homocysteine <=> Tetrahydrofolate + L-Methionine (R00946, EC 2.1.1.13). Catalysed by 5-methyltetrahydrofolate--homocysteine methyltransferase: metH (ACL6C3_24095).
- L-Homocysteine => L-Methionine. 5-Methyltetrahydropteroyltri-L-glutamate + L-Homocysteine <=> Tetrahydropteroyltri-L-glutamate + L-Methionine (R04405, EC 2.1.1.14). Catalysed by 5-methyltetrahydropteroyltriglutamate--homocysteine methyltransferase: metE (ACL6C3_19150).
- N-Acetyl-L-glutamate => N-Acetyl-L-glutamate 5-phosphate. ATP + N-Acetyl-L-glutamate <=> ADP + N-Acetyl-L-glutamate 5-phosphate (R02649, EC 2.7.2.8). Catalysed by acetylglutamate kinase: argB (ACL6C3_20975).
- N-Acetyl-L-glutamate 5-phosphate => N-Acetyl-L-glutamate 5-semialdehyde. N-Acetyl-L-glutamate 5-semialdehyde + Orthophosphate + NADP+ <=> N-Acetyl-L-glutamate 5-phosphate + NADPH + H+ (R03443, EC 1.2.1.38). Catalysed by N-acetyl-gamma-glutamyl-phosphate reductase: argC (ACL6C3_10935).
- 2-Dehydro-3-deoxy-D-arabino-heptonate 7-phosphate => 3-Dehydroquinate. 2-Dehydro-3-deoxy-D-arabino-heptonate 7-phosphate <=> 3-Dehydroquinate + Orthophosphate (R03083, EC 4.2.3.4). Catalysed by 3-dehydroquinate synthase: aroB (ACL6C3_25020).
- 3-Dehydroquinate => 3-Dehydroshikimate. 3-Dehydroquinate <=> 3-Dehydroshikimate + H2O (R03084, EC 4.2.1.10). Catalysed by 3-dehydroquinate dehydratase II: aroQ (ACL6C3_09610).
- Shikimate 3-phosphate => 5-O-(1-Carboxyvinyl)-3-phosphoshikimate. Phosphoenolpyruvate + Shikimate 3-phosphate <=> Orthophosphate + 5-O-(1-Carboxyvinyl)-3-phosphoshikimate (R03460, EC 2.5.1.19). Catalysed by 3-phosphoshikimate 1-carboxyvinyltransferase: aroA (ACL6C3_26885).
- 5-O-(1-Carboxyvinyl)-3-phosphoshikimate => Chorismate. 5-O-(1-Carboxyvinyl)-3-phosphoshikimate <=> Chorismate + Orthophosphate (R01714, EC 4.2.3.5). Catalysed by chorismate synthase: aroC (ACL6C3_06160).
- L-Threonine => 2-Oxobutanoate. L-Threonine <=> 2-Oxobutanoate + Ammonia (R00996, EC 4.3.1.19). Catalysed by threonine dehydratase: ilvA (ACL6C3_29150).
- L-Methionine => S-Adenosyl-L-methionine. Orthophosphate + Diphosphate + S-Adenosyl-L-methionine <=> ATP + L-Methionine + H2O (R00177, EC 2.5.1.6). Catalysed by S-adenosylmethionine synthetase: metK (ACL6C3_09350).
- O-Phospho-L-homoserine => L-Threonine. O-Phospho-L-homoserine + H2O <=> L-Threonine + Orthophosphate (R01466, EC 4.2.3.1). Catalysed by threonine synthase: thrC (ACL6C3_17560), thrC (ACL6C3_19310).
- 3-Phospho-D-glycerate <=> 3-Phosphonooxypyruvate. 3-Phospho-D-glycerate + NAD+ <=> 3-Phosphonooxypyruvate + NADH + H+ (R01513, EC 1.1.1.95). Catalysed by D-3-phosphoglycerate dehydrogenase / 2-oxoglutarate reductase: serA (ACL6C3_16940).
- 3-(4-Hydroxyphenyl)pyruvate => L-Tyrosine. L-Tyrosine + 2-Oxoglutarate <=> 3-(4-Hydroxyphenyl)pyruvate + L-Glutamate (R00734, EC 2.6.1.1). Catalysed by aspartate aminotransferase: ACL6C3_26645.
- L-Arogenate => L-Phenylalanine. L-Arogenate <=> L-Phenylalanine + H2O + CO2 (R00691, EC 4.2.1.51). Catalysed by prephenate dehydratase: pheA.
- alpha-Isopropylmalate => (2R,3S)-3-Isopropylmalate. (2R,3S)-3-Isopropylmalate <=> alpha-Isopropylmalate (R10170, EC 4.2.1.33). Catalysed by 3-isopropylmalate/(R)-2-methylmalate dehydratase large subunit: leuC; 3-isopropylmalate/(R)-2-methylmalate dehydratase small subunit: leuD.
- (2R,3S)-3-Isopropylmalate => 4-Methyl-2-oxopentanoate. (2R,3S)-3-Isopropylmalate + NAD+ <=> 4-Methyl-2-oxopentanoate + CO2 + NADH + H+ (R10052, EC 1.1.1.85). Catalysed by 3-isopropylmalate dehydrogenase: leuB.
- L-Aspartate <=> Oxaloacetate. L-Aspartate + 2-Oxoglutarate <=> Oxaloacetate + L-Glutamate (R00355, EC 2.6.1.1). Catalysed by aspartate aminotransferase: ACL6C3_26645.
- L-Aspartate => L-Asparagine. ATP + L-Aspartate + L-Glutamine + H2O <=> AMP + Diphosphate + L-Asparagine + L-Glutamate (R00578, EC 6.3.5.4). Catalysed by asparagine synthase (glutamine-hydrolysing): ACL6C3_15045, ACL6C3_15060.
- L-Glutamate => L-Glutamine. ATP + L-Glutamate + Ammonia <=> ADP + Orthophosphate + L-Glutamine (R00253, EC 6.3.1.2). Catalysed by glutamine synthetase: glnA (ACL6C3_06500).
- Glycine <=> L-Serine. 5,10-Methylenetetrahydrofolate + Glycine + H2O <=> Tetrahydrofolate + L-Serine (R00945, EC 2.1.2.1). Catalysed by glycine hydroxymethyltransferase: glyA (ACL6C3_09630).
- L-Serine => Pyruvate. L-Serine <=> Pyruvate + Ammonia (R00220, EC 4.3.1.19). Catalysed by threonine dehydratase: ilvA.
- (S)-1-Pyrroline-5-carboxylate => L-Proline. L-Proline + NAD+ <=> (S)-1-Pyrroline-5-carboxylate + NADH + H+ (R01248, EC 1.5.1.2). Catalysed by pyrroline-5-carboxylate reductase: proC.
- O-Phospho-L-serine => L-Cysteine. O-Phospho-L-serine + Hydrogen sulfide <=> L-Cysteine + Orthophosphate (R07274, EC 2.5.1.47). Catalysed by cysteine synthase: cysK.
- L-Histidinol => L-Histidine. L-Histidinol + 2 NAD+ + H2O <=> L-Histidine + 2 NADH + 2 H+ (R01158, EC 1.1.1.23). Catalysed by histidinol dehydrogenase: hisD.

Modules complete in this genome:
- Lysine biosynthesis, DAP aminotransferase pathway, aspartate => lysine (M00527)
- Cysteine biosynthesis, serine => cysteine (M00021)
- Tryptophan biosynthesis, chorismate => tryptophan (M00023)
- Ornithine biosynthesis, glutamate => ornithine (M00028)
- Citrate cycle, first carbon oxidation, oxaloacetate => 2-oxoglutarate (M00010)
- Glycolysis, core module involving three-carbon compounds (M00002)
- Pentose phosphate pathway, non-oxidative phase, fructose-6P => ribose-5P (M00007)
- Proline biosynthesis, glutamate => proline (M00015)
- Leucine biosynthesis, 2-oxoisovalerate => 2-oxoisocaproate (M00432)
